Cardiolipin Biosynthesis CL(18:4(6Z,9Z,12Z,15Z)/16:1(9Z)/22:6(4Z,7Z,10Z,13Z,16Z,19Z)/16:1(9Z)) (SMP0297516)

Organism: Mus musculus
Category: Metabolite Pathway / Metabolic

Description
Cardiolipin (CL) is an important component of the inner mitochondrial membrane where it constitutes about 20% of the total lipid composition. It is essential for the optimal function of numerous enzymes that are involved in mitochondrial energy metabolism (Wikipedia). Cardiolipin biosynthesis occurs mainly in the mitochondria, but there also exists an alternative synthesis route for CDP-diacylglycerol that takes place in the endoplasmic reticulum. This second route may supplement this pathway. All membrane-localized enzymes are coloured dark green in the image. First, dihydroxyacetone phosphate (or glycerone phosphate) from glycolysis is used by the cytosolic enzyme glycerol-3-phosphate dehydrogenase [NAD(+)] to synthesize sn-glycerol 3-phosphate. Second, the mitochondrial outer membrane enzyme glycerol-3-phosphate acyltransferase esterifies an acyl-group to the sn-1 position of sn-glycerol 3-phosphate to form 1-acyl-sn-glycerol 3-phosphate (lysophosphatidic acid or LPA). Third, the enzyme 1-acyl-sn-glycerol-3-phosphate acyltransferase converts LPA into phosphatidic acid (PA or 1,2-diacyl-sn-glycerol 3-phosphate) by esterifying an acyl-group to the sn-2 position of the glycerol backbone. PA is then transferred to the inner mitochondrial membrane to continue cardiolipin synthesis. Fourth, magnesium-dependent phosphatidate cytidylyltransferase catalyzes the conversion of PA into CDP-diacylglycerol. Fifth, CDP-diacylglycerol--glycerol-3-phosphate 3-phosphatidyltransferase synthesizes phosphatidylglycerophosphate (PGP). Sixth, phosphatidylglycerophosphatase and protein-tyrosine phosphatase dephosphorylates PGP to form phosphatidylglycerol (PG). Last, cardiolipin synthase catalyzes the synthesis of cardiolipin by transferring a phosphatidyl group from a second CDP-diacylglycerol to PG. It requires a divalent metal cation cofactor.

References
PMID 3027100, PMID 3755721, PMID 3015943, PMID 1721057, PMID 16682971, PMID 16141072